Histidine metabolism in an organism or community that the file does not name
Subsystem of HOT1A3_2OrMore_gapfill_model_SEED_model (wosnat/HOT1A3-model), a genome-scale metabolic model of an organism or community that the file does not name. It holds 16 reactions and 16 genes.
The model file names no subsystems; reactions are grouped by the subsystem or pathway that their identifiers have in BiGG, VMH, KEGG or MetaCyc, so a group may be only a fragment of its pathway.

reaction | equation | compartment | EC | gene rule | PMID
5-Amino-2-oxopentanoate:2-oxoglutarate aminotransferase | 2-Oxoglutarate + L-histidinol-phosphate <=> L-Glutamate + imidazole acetol-phosphate | cytosol_0 | 2.6.1.9 | ACZ81_RS12715 or ACZ81_RS11420 or ACZ81_RS16165 | -
N-Formimino-L-glutamate formiminohydrolase | L-Glutamate + Formamide => H2O + N-Formimino-L-glutamate | cytosol_0 | 3.5.3.8 | ACZ81_RS04155 | -
1 5 phospho D ribosyl ATP diphosphate phospho alpha D ribosyl transferase | ATP + PRPP => PPi + H+ + Phosphoribosyl-ATP | cytosol_0 | 2.4.2.17 | ACZ81_RS12705 | -
Phosphoribosyl-ATP pyrophosphohydrolase | H2O + Phosphoribosyl-ATP => PPi + 2 H+ + Phosphoribosyl-AMP | cytosol_0 | 3.6.1.31 | ACZ81_RS12740 | -
1-(5-phospho-D-ribosyl)-AMP 1,6-hydrolase | H2O + Phosphoribosyl-AMP <=> phosphoribosylformiminoaicar-phosphate | cytosol_0 | 3.5.4.19 | ACZ81_RS12740 | -
N 5 Phospho D ribosylformimino 5 amino 1 5 phospho D ribosyl 4 imidazolecarboxamide ketol isomerase | H+ + phosphoribosylformiminoaicar-phosphate <=> phosphoribulosylformimino-AICAR-phosphate | cytosol_0 | 5.3.1.16 | ACZ81_RS12730 | -
Imidazole-glycerol-3-phosphate synthase | L-Glutamine + phosphoribulosylformimino-AICAR-phosphate => L-Glutamate + 2 H+ + D-erythro-imidazol-glycerol-phosphate + AICAR | cytosol_0 | 2.4.2.-, 4.1.3.-, 4.3.2.10 | ACZ81_RS12725 or ACZ81_RS12735 | -
D-erythro-1-(Imidazol-4-yl)glycerol 3-phosphate hydro-lyase | D-erythro-imidazol-glycerol-phosphate => H2O + imidazole acetol-phosphate | cytosol_0 | 4.2.1.19 | ACZ81_RS12720 | -
L-Histidinol-phosphate phosphohydrolase | H2O + L-histidinol-phosphate => Phosphate + L-Histidinol | cytosol_0 | 3.1.3.15 | ACZ81_RS12720 | -
L-Histidinol:NAD+ oxidoreductase | NAD + L-Histidinol <=> NADH + H+ + L-Histidinal | cytosol_0 | 1.1.1.23 | ACZ81_RS12710 | -
L-Histidinal:NAD+ oxidoreductase | H2O + NAD + L-Histidinal => NADH + 2 H+ + L-Histidine | cytosol_0 | 1.1.1.23 | ACZ81_RS12710 | -
L histidine ammonia lyase urocanate forming | L-Histidine => NH3 + Urocanate | cytosol_0 | 4.3.1.3 | ACZ81_RS04175 | -
4,5-Dihydro-4-oxo-5-imidazolepropanoate hydro-lyase | H+ + 4-Imidazolone-5-propanoate <=> H2O + Urocanate | cytosol_0 | 4.2.1.49 | ACZ81_RS04170 | -
4-imidazolone-5-propanoate amidohydrolase | H2O + H+ + 4-Imidazolone-5-propanoate => N-Formimino-L-glutamate | cytosol_0 | 3.5.2.7 | ACZ81_RS04160 | -
N-Formyl-L-aspartate amidohydrolase | H2O + N-Formyl-L-aspartate <=> L-Aspartate + Formate | cytosol_0 | 3.5.1.15, 3.5.1.8 | ACZ81_RS14715 | -
Imidazole acetaldehyde:NAD+ oxidoreductase | H2O + NAD + Imidazole acetaldehyde => NADH + 2 H+ + 4-Imidazoleacetate | cytosol_0 | 1.2.1.3 | ACZ81_RS02375 | -